One subsystem of Path2Models BMID000000140741, a genome-scale metabolic model of Dehalococcoides sp. (strain CBDB1): 4 reactions and 1 gene.
The model assigns no subsystems; reactions are grouped by the KEGG pathway of their KEGG reaction, so a group may be only a fragment of its pathway. Arrows are two-way because the pipeline did not curate directions.

- H2O + N-formylanthranilate <=> H(+) + anthranilate + formate in the intracellular. N-Formylanthranilate amidohydrolase (EC 3.5.1.9), encoded by cbdb_A626.
- H(+) + L-kynurenine zwitterion + formate <=> N-formyl-L-kynurenine zwitterion + H2O in the intracellular. N-Formyl-L-kynurenine amidohydrolase (EC 3.5.1.9), encoded by cbdb_A626.
- H2O + 5-hydroxy-N-formylkynurenine <=> H(+) + 5-hydroxy-L-kynurenine + formate in the intracellular. Aryl-formylamine amidohydrolase (EC 3.5.1.9), encoded by cbdb_A626.
- H2O + quinolinate(2-) <=> cis,cis-2-amino-3-(3-oxoprop-1-enyl)but-2-enedioate in the intracellular. R04293, no gene assigned.

Subsystem: Tryptophan metabolism